07_14_2015_model (marichards/methanococcus): Tryptophan Synthesis
Organism: an organism or community that the file does not name
8 reactions and 7 genes.

1. Chorismate pyruvate-lyase (amino-accepting) (rxn00726_c0), EC 4.1.3.27
   NH3 + Chorismate → H + H2O + Pyruvate + Anthranilate  (cytosol)
   Genes: mmp1006 and mmp1005

2. N-(5-Phospho-D-ribosyl)anthranilate:pyrophosphate (rxn00791_c0), EC 2.4.2.18
   PRPP + Anthranilate → PPi + N-5-phosphoribosyl-anthranilate  (cytosol)
   Genes: mmp1007

3. N-(5-Phospho-beta-D-ribosyl)anthranilate ketol-isomerase (rxn02508_c0), EC 5.3.1.24
   N-5-phosphoribosyl-anthranilate ⇌ 1-2-carboxyphenylamino-1-deoxyribulose_5-phosphate  (cytosol)
   Genes: mmp1004

4. 1-(2-Carboxyphenylamino)-1-deoxy-D-ribulose-5-phosphate (rxn02507_c0), EC 4.1.1.48
   H + 1-2-carboxyphenylamino-1-deoxyribulose_5-phosphate → CO2 + H2O + Indoleglycerol_phosphate  (cytosol)
   Genes: mmp1008

5. (1S,2R)-1-C-(indol-3-yl)glycerol 3-phosphate (rxn01682_c0), EC 4.1.2.8, 4.2.1.20
   Indoleglycerol_phosphate ⇌ Glyceraldehyde3-phosphate + indol  (cytosol)
   Genes: mmp1002 and mmp1003

6. L-Serine hydro-lyase (adding indoleglycerol-phosphate) (rxn00474_c0), EC 4.2.1.20
   L-Serine + indol → H2O + L-Tryptophan  (cytosol)
   Genes: mmp1002 and mmp1003

7. L-Serine hydro-lyase (adding indoleglycerol-phosphate) (rxn01964_c0), EC 4.2.1.20
   L-Serine + Indoleglycerol_phosphate → H2O + Glyceraldehyde3-phosphate + L-Tryptophan  (cytosol)
   Genes: mmp1002 and mmp1003

8. Chorismate pyruvate-lyase (amino-accepting) (rxn00727_c0), EC 4.1.3.27
   L-Glutamine + Chorismate → H + L-Glutamate + Pyruvate + Anthranilate  (cytosol)
   Genes: mmp1006 and mmp1005

Genes: mmp1002, mmp1003, mmp1008, mmp1006, mmp1005, mmp1004, mmp1007